One subsystem of AGORA2 Klebsiella pneumoniae subsp pneumoniae KPNIH1, a genome-scale metabolic model of Klebsiella pneumoniae subsp pneumoniae KPNIH1, version 2.01: 9 reactions and 17 genes.
Reactions are grouped by the subsystem they have in other AGORA2 strains.

reaction | equation | compartment | EC | gene rule | PMID
4 hydroxybenzoate carboxy lyase phenol forming | 4-hydroxybenzoate + proton <=> Carbon dioxide + Phenol | cytoplasm | - | KPNIH1_RS02205 | -
Aryl dialkyl phosphate hydrolase | Aryl dialkyl phosphate + Water <=> Dialkyl phosphate + proton + Phenol | cytoplasm | - | WP_002923203.1 or KPNIH1_RS26865 | -
4-Nitrophenyl phosphate phosphohydrolase | 4-nitrophenyl phosphate(2-) + Water => proton + hydrogenphosphate + 4-Hydroxynitrobenzene, p-Nitrophenol | cytoplasm | 3.1.3.1, 3.1.3.2, 3.1.3.41 | WP_002902516.1 or WP_002904861.1 or WP_002904854.1 or KPNIH1_RS05600 or WP_004232385.1 or WP_002895889.1 or WP_004151530.1 | -
ATP:anthranilate N-adenylyltransferase | anthranilate + ATP <=> N-Adenylylanthranilate + Diphosphate | cytoplasm | - | KPNIH1_RS04795 | -
4-aminobenzoate,NADPH:oxygen oxidoreductase (1-hydroxylating, decarboxylating) | 4-Aminobenzoate + 2 proton + Nicotinamide adenine dinucleotide phosphate - reduced + O2 => 4-Aminophenol + Carbon dioxide + Water + Nicotinamide adenine dinucleotide phosphate | cytoplasm | - | WP_002887467.1 or KPNIH1_RS03370 | -
4-aminobenzoate,NADH:oxygen oxidoreductase (1-hydroxylating, decarboxylating) | 4-Aminobenzoate + 2 proton + Nicotinamide adenine dinucleotide - reduced + O2 => 4-Aminophenol + Carbon dioxide + Water + Nicotinamide adenine dinucleotide | cytoplasm | - | KPNIH1_RS03370 or WP_002887467.1 | -
Acylamide aminohydrolase | Benzamide + Water => benzoate + Ammonium | cytoplasm | 3.5.1.4 | KPNIH1_RS07760 or KPNIH1_RS05065 | -
Digallate acylhydrolase | Digallate + Water <=> 2 Gallate + proton | cytoplasm | - | WP_004151556.1 | -
Dihydrophloroglucinol hydrolase | Dihydrophloroglucinol + Water <=> 3-Hydroxy-5-oxohexanoate + proton | cytoplasm | - | KPNIH1_RS21905 | -

Subsystem: Aminobenzoate degradation